Lactobacillus casei LcA strain Actimel (Tjmoutinho/Lactobacillus): D-Glutamine and D-glutamate metabolism
Organism: Lacticaseibacillus casei LcA
3 reactions and 3 genes.
The model file names no subsystems; reactions are grouped by the subsystem or pathway that their identifiers have in BiGG, VMH, KEGG or MetaCyc, so a group may be only a fragment of its pathway.

1. glutamate racemase (rxn00193_c), EC 5.1.1.3
   L-Glutamate ⇌ D-Glutamate  (cytosol)
   Genes: 1312920_._5_._peg_._869 or 1312920_._5_._peg_._106

2. UDP-N-acetylmuramoyl-L-alanine:D-glutamate ligase(ADP-forming) (rxn02008_c), EC 6.3.2.9
   ATP + D-Glutamate + UDP-N-acetylmuramoyl-L-alanine → ADP + Phosphate + H+ + UDP-N-acetylmuramoyl-L-alanyl-D-glutamate  (cytosol)
   Genes: 1312920_._5_._peg_._1489

3. UDP-N-acetylmuramate:L-alanine ligase (ADP-forming) (rxn02286_c), EC 6.3.2.8
   ATP + L-Alanine + UDP-MurNAc → ADP + Phosphate + H+ + UDP-N-acetylmuramoyl-L-alanine  (cytosol)

Genes: 1312920_._5_._peg_._1489, 1312920_._5_._peg_._869, 1312920_._5_._peg_._106